A KEGG organism pathway
Organism: Lactobacillus helveticus CNRZ32 (Prokaryotes > Bacteria > Bacilli > Lactobacillus) (part 3 of 3)
The steps and any description are KEGG's general ones. This genome's genes are matched to them by orthology.

## Further reactions
* D-Fructose 1-phosphate <=> Glycerone phosphate. D-Fructose 1-phosphate <=> Glycerone phosphate + D-Glyceraldehyde (R02568, EC 4.1.2.13). Catalysed by fructose-bisphosphate aldolase, class II: lhe_1565.
* D-Fructose 1-phosphate <=> D-Fructose 1,6-bisphosphate. ATP + D-Fructose 1-phosphate <=> ADP + D-Fructose 1,6-bisphosphate (R13203, EC 2.7.1.56). Catalysed by 1-phosphofructokinase: fruK (lhe_0371).
* D-Mannose <=> D-Mannose 6-phosphate. Protein N(pi)-phospho-L-histidine + D-Mannose <=> Protein histidine + D-Mannose 6-phosphate (R02630, EC 2.7.1.191). Catalysed by mannose PTS system EIIAB component: manL (lhe_0491); mannose PTS system EIIC component: manM (lhe_0492); mannose PTS system EIID component: manN (lhe_0493).
* D-Fructose <=> D-Fructose 1-phosphate. Protein N(pi)-phospho-L-histidine + D-Fructose <=> Protein histidine + D-Fructose 1-phosphate (R03232, EC 2.7.1.202). Catalysed by fructose PTS system EIIBC or EIIC component: fruA (lhe_0372).
* alpha-D-Glucose <=> beta-D-Glucose (R01602, EC 5.1.3.3). Catalysed by aldose 1-epimerase: lhe_1408.
* Cytidine <=> Uridine. Cytidine + H2O <=> Uridine + Ammonia (R01878, EC 3.5.4.5). Catalysed by cytidine deaminase: lhe_1020.
* Cytidine <=> Cytosine. Cytidine + Orthophosphate <=> Cytosine + alpha-D-Ribose 1-phosphate (R02296, EC 2.4.2.2). Catalysed by pyrimidine-nucleoside phosphorylase: lhe_0280.
* CDP <=> CMP. ATP + CMP <=> ADP + CDP (R00512, EC 2.7.4.25). Catalysed by CMP/dCMP kinase: lhe_0966.
* CTP <=> dCTP. dCTP + Thioredoxin disulfide + H2O <=> CTP + Thioredoxin (R02022, EC 1.17.4.2). Catalysed by ribonucleoside-triphosphate reductase (thioredoxin): rtpR.
* dUTP <=> UTP. dUTP + Thioredoxin disulfide + H2O <=> UTP + Thioredoxin (R02023, EC 1.17.4.2). Catalysed by ribonucleoside-triphosphate reductase (thioredoxin): rtpR.
* dUDP <=> dUMP. ATP + dUMP <=> ADP + dUDP (R02098, EC 2.7.4.9). Catalysed by dTMP kinase: lhe_1703.
* dUMP <=> dCMP. dCMP + H2O <=> dUMP + Ammonia (R01663, EC 3.5.4.12). Catalysed by dCMP deaminase: lhe_1861.
* dUTP <=> UTP. UTP + Formate <=> dUTP + CO2 + H2O (R11635, EC 1.1.98.6). Catalysed by ribonucleoside-triphosphate reductase (formate): lhe_0174.
* CTP <=> dCTP. CTP + Formate <=> dCTP + CO2 + H2O (R11636, EC 1.1.98.6). Catalysed by ribonucleoside-triphosphate reductase (formate): lhe_0174.
* L-Serine <=> Dehydroalanine. L-Serine <=> Dehydroalanine + H2O (R00590, EC 4.3.1.17). Catalysed by L-serine dehydratase: lhe_1393.
* L-Serine <=> 5,10-Methylenetetrahydromethanopterin. L-Serine + 5,6,7,8-Tetrahydromethanopterin <=> 5,10-Methylenetetrahydromethanopterin + Glycine + H2O (R09099, EC 2.1.2.1). Catalysed by glycine hydroxymethyltransferase: lhe_1825.
* Chitobiose <=> N-Acetyl-D-glucosamine. Chitobiose + H2O <=> 2 N-Acetyl-D-glucosamine (R00022, EC 3.2.1.52). Catalysed by beta-N-acetylhexosaminidase: lhe_1678.
* alpha-D-Ribose 1-phosphate <=> D-Ribose 5-phosphate (R01057, EC 5.4.2.2). Catalysed by phosphoglucomutase: lhe_0694.
* UMP <=> Uracil. UMP + Diphosphate <=> Uracil + 5-Phospho-alpha-D-ribose 1-diphosphate (R00966, EC 2.4.2.9). Catalysed by uracil phosphoribosyltransferase: lhe_0775; pyrimidine operon attenuation protein / uracil phosphoribosyltransferase: lhe_0622, lhe_1365.
* Thiamin diphosphate <=> Thiamin monophosphate. Thiamin diphosphate + H2O <=> Thiamin monophosphate + Orthophosphate (R00615, EC 3.6.1.-). Catalysed by ribosome biogenesis GTPase / thiamine phosphate phosphatase: lhe_1323.
* Thiamin diphosphate <=> Thiamin triphosphate. Thiamin diphosphate + ADP <=> Thiamin triphosphate + AMP (R11319, EC 2.7.4.3). Catalysed by adenylate kinase: lhe_1768.
* meso-2,6-Diaminoheptanedioate <=> UDP-N-acetylmuramoyl-L-alanyl-gamma-D-glutamyl-meso-2,6-diaminopimelate. ATP + UDP-N-acetylmuramoyl-L-alanyl-D-glutamate + meso-2,6-Diaminoheptanedioate <=> ADP + Orthophosphate + UDP-N-acetylmuramoyl-L-alanyl-gamma-D-glutamyl-meso-2,6-diaminopimelate (R02788, EC 6.3.2.13). Catalysed by UDP-N-acetylmuramoyl-L-alanyl-D-glutamate--2,6-diaminopimelate ligase: murE (lhe_0361).
* UDP-N-acetylmuramoyl-L-alanyl-gamma-D-glutamyl-meso-2,6-diaminopimelate <=> UDP-N-acetylmuramoyl-L-alanyl-D-glutamyl-6-carboxy-L-lysyl-D-alanyl-D-alanine. ATP + UDP-N-acetylmuramoyl-L-alanyl-gamma-D-glutamyl-meso-2,6-diaminopimelate + D-Alanyl-D-alanine <=> ADP + Orthophosphate + UDP-N-acetylmuramoyl-L-alanyl-D-glutamyl-6-carboxy-L-lysyl-D-alanyl-D-alanine (R04617, EC 6.3.2.10). Catalysed by UDP-N-acetylmuramoyl-tripeptide--D-alanyl-D-alanine ligase: lhe_1819.
* UDP-N-acetylmuramoyl-L-alanyl-D-glutamyl-6-carboxy-L-lysyl-D-alanyl-D-alanine <=> Undecaprenyl-diphospho-N-acetylmuramoyl-L-alanyl-D-glutamyl-meso-2,6-diaminopimeloyl-D-alanyl-D-alanine. UDP-N-acetylmuramoyl-L-alanyl-D-glutamyl-6-carboxy-L-lysyl-D-alanyl-D-alanine + di-trans,poly-cis-Undecaprenyl phosphate <=> UMP + Undecaprenyl-diphospho-N-acetylmuramoyl-L-alanyl-D-glutamyl-meso-2,6-diaminopimeloyl-D-alanyl-D-alanine (R05630, EC 2.7.8.13). Catalysed by phospho-N-acetylmuramoyl-pentapeptide-transferase: lhe_0824.
* Undecaprenyl-diphospho-N-acetylmuramoyl-L-alanyl-D-glutamyl-meso-2,6-diaminopimeloyl-D-alanyl-D-alanine <=> Undecaprenyl-diphospho-N-acetylmuramoyl-(N-acetylglucosamine)-L-alanyl-D-glutamyl-meso-2,6-diaminopimeloyl-D-alanyl-D-alanine. Undecaprenyl-diphospho-N-acetylmuramoyl-L-alanyl-D-glutamyl-meso-2,6-diaminopimeloyl-D-alanyl-D-alanine + UDP-N-acetyl-alpha-D-glucosamine <=> Undecaprenyl-diphospho-N-acetylmuramoyl-(N-acetylglucosamine)-L-alanyl-D-glutamyl-meso-2,6-diaminopimeloyl-D-alanyl-D-alanine + UDP (R05032, EC 2.4.1.227). Catalysed by UDP-N-acetylglucosamine--N-acetylmuramyl-(pentapeptide) pyrophosphoryl-undecaprenol N-acetylglucosamine transferase: lhe_0826.
* Sucrose <=> D-Glucose + D-Fructose. Sucrose + H2O <=> D-Fructose + D-Glucose (R00801, EC 3.2.1.20). Catalysed by alpha-glucosidase: lhe_0159, lhe_0248.
* alpha,alpha'-Trehalose 6-phosphate <=> D-Glucose. H2O + alpha,alpha'-Trehalose 6-phosphate <=> D-Glucose + D-Glucose 6-phosphate (R00837, EC 3.2.1.93). Catalysed by trehalose-6-phosphate hydrolase: lhe_1043.
* Nicotinate D-ribonucleotide <=> Nicotinate. Nicotinate D-ribonucleotide + Diphosphate + ADP + Orthophosphate <=> Nicotinate + 5-Phospho-alpha-D-ribose 1-diphosphate + ATP + H2O + H+ (R01724, EC 6.3.4.21). Catalysed by nicotinate phosphoribosyltransferase: lhe_0537, lhe_0887.
* NAD+ <=> NADP+. ATP + NAD+ <=> ADP + NADP+ (R00104, EC 2.7.1.23). Catalysed by NAD+ kinase: lhe_0664.
* dGDP <=> dGTP. dGTP + Pyruvate <=> dGDP + Phosphoenolpyruvate (R01858, EC 2.7.1.40). Catalysed by pyruvate kinase: lhe_0957.
* dGDP <=> dGMP. ATP + dGMP <=> ADP + dGDP (R02090, EC 2.7.4.8). Catalysed by guanylate kinase: lhe_0396, lhe_1330.
* dCDP <=> dCMP. ATP + dCMP <=> ADP + dCDP (R01665, EC 2.7.4.25). Catalysed by CMP/dCMP kinase: lhe_0966.
* L-Alanine <=> D-Alanine (R00401, EC 5.1.1.1). Catalysed by alanine racemase: lhe_1816.
* Pyridoxamine phosphate <=> Pyridoxamine. ATP + Pyridoxamine <=> ADP + Pyridoxamine phosphate (R02493, EC 2.7.1.35). Catalysed by pyridoxine kinase: lhe_1003.
* D-Gluconic acid <=> 6-Phospho-D-gluconate. ATP + D-Gluconic acid <=> ADP + 6-Phospho-D-gluconate (R01737, EC 2.7.1.12). Catalysed by gluconokinase: lhe_1725.
* O-Phospho-L-serine <=> L-Cysteine. O-Phospho-L-serine + Hydrogen sulfide <=> L-Cysteine + Orthophosphate (R07274, EC 2.5.1.47). Catalysed by cysteine synthase: lhe_0317.
* Thymine <=> Thymidine. Thymidine + Orthophosphate <=> Thymine + 2-Deoxy-D-ribose 1-phosphate (R01570, EC 2.4.2.2). Catalysed by pyrimidine-nucleoside phosphorylase: lhe_0280.
* Thymidine <=> dTMP. ATP + Thymidine <=> ADP + dTMP (R01567, EC 2.7.1.21). Catalysed by thymidine kinase: lhe_0771.
* Biotin <=> Biotinyl-5'-AMP. ATP + Biotin <=> Diphosphate + Biotinyl-5'-AMP (R01074, EC 6.3.4.15). Catalysed by BirA family transcriptional regulator, biotin operon repressor / biotin---[acetyl-CoA-carboxylase] ligase: lhe_0294.
* Biotinyl-5'-AMP <=> Holo-[carboxylase]. Biotinyl-5'-AMP + Apo-[carboxylase] <=> AMP + Holo-[carboxylase] (R05145, EC 6.3.4.15). Catalysed by BirA family transcriptional regulator, biotin operon repressor / biotin---[acetyl-CoA-carboxylase] ligase: lhe_0294.
* Starch <=> Dextrin. Starch <=> Dextrin + Maltose (R02112, EC 3.2.1.133). Catalysed by cyclomaltodextrinase / maltogenic alpha-amylase / neopullulanase: lhe_0249.
* Cyclomaltodextrin <=> Maltodextrin. Cyclomaltodextrin + H2O <=> Maltodextrin (R03122, EC 3.2.1.54). Catalysed by cyclomaltodextrinase / maltogenic alpha-amylase / neopullulanase: lhe_0249.
* Maltodextrin <=> Maltose. Maltodextrin + H2O <=> Maltose (R11262, EC 3.2.1.133). Catalysed by cyclomaltodextrinase / maltogenic alpha-amylase / neopullulanase: lhe_0249.
* Maltose <=> D-Glucose. Maltose + H2O <=> 2 D-Glucose (R00028, EC 3.2.1.20). Catalysed by alpha-glucosidase: lhe_0159, lhe_0248.
* Maltose <=> D-Glucose. Maltose + Orthophosphate <=> D-Glucose + beta-D-Glucose 1-phosphate (R01555, EC 2.4.1.8). Catalysed by maltose phosphorylase: lhe_0250.
* Tetrahydrobiopterin <=> 7,8-Dihydrobiopterin. Tetrahydrobiopterin + NADP+ <=> 7,8-Dihydrobiopterin + NADPH + H+ (R11765, EC 1.5.1.3). Catalysed by dihydrofolate reductase: lhe_0902.
* Reduced FMN <=> FMN. Reduced FMN + NADP+ <=> FMN + NADPH + H+ (R05706, EC 1.5.1.38). Catalysed by FMN reductase (NADPH): lhe_1112.
* Propanoate <=> Propanoyl phosphate. ATP + Propanoate <=> ADP + Propanoyl phosphate (R01353, EC 2.7.2.1). Catalysed by acetate kinase: lhe_0503, lhe_0745, lhe_1066.
* D-Tagatose 6-phosphate <=> D-Tagatose 1,6-bisphosphate. D-Tagatose 6-phosphate + ATP <=> D-Tagatose 1,6-bisphosphate + ADP (R03236, EC 2.7.1.11). Catalysed by 6-phosphofructokinase 1: lhe_0956.
* D-Tagatose 6-phosphate <=> D-Tagatose 1,6-bisphosphate. CTP + D-Tagatose 6-phosphate <=> CDP + D-Tagatose 1,6-bisphosphate (R03237, EC 2.7.1.11). Catalysed by 6-phosphofructokinase 1: lhe_0956.
* D-Tagatose 6-phosphate <=> D-Tagatose 1,6-bisphosphate. UTP + D-Tagatose 6-phosphate <=> UDP + D-Tagatose 1,6-bisphosphate (R03238, EC 2.7.1.11). Catalysed by 6-phosphofructokinase 1: lhe_0956.
* D-Tagatose 6-phosphate <=> D-Tagatose 1,6-bisphosphate. ITP + D-Tagatose 6-phosphate <=> IDP + D-Tagatose 1,6-bisphosphate (R03239, EC 2.7.1.11). Catalysed by 6-phosphofructokinase 1: lhe_0956.
* 3,4-Dihydroxymandelaldehyde <=> 3,4-Dihydroxyphenylethyleneglycol. 3,4-Dihydroxyphenylethyleneglycol + NAD+ <=> 3,4-Dihydroxymandelaldehyde + NADH + H+ (R04880, EC 1.1.1.1). Catalysed by acetaldehyde dehydrogenase / alcohol dehydrogenase: lhe_0498.
* 3'-Phosphoadenylyl sulfate <=> Adenylyl sulfate. 3'-Phosphoadenylyl sulfate + H2O <=> Adenylyl sulfate + Orthophosphate (R00508, EC 3.1.3.7). Catalysed by bifunctional oligoribonuclease and PAP phosphatase NrnA: lhe_1665.
* Lactose <=> alpha-D-Glucose + D-Galactose. Lactose + H2O <=> alpha-D-Glucose + D-Galactose (R01678, EC 3.2.1.23). Catalysed by beta-galactosidase: lhe_1442, lhe_1443.
* sn-Glycerol 3-phosphate <=> Glycerone phosphate. sn-Glycerol 3-phosphate + NAD+ <=> Glycerone phosphate + NADH + H+ (R00842, EC 1.1.1.94). Catalysed by glycerol-3-phosphate dehydrogenase (NAD(P)+): lhe_0692.
* sn-Glycerol 3-phosphate <=> Glycerone phosphate. sn-Glycerol 3-phosphate + NADP+ <=> Glycerone phosphate + NADPH + H+ (R00844, EC 1.1.1.94). Catalysed by glycerol-3-phosphate dehydrogenase (NAD(P)+): lhe_0692.
* sn-Glycerol 3-phosphate <=> 1-Acyl-sn-glycerol 3-phosphate. Acyl phosphate + sn-Glycerol 3-phosphate <=> 1-Acyl-sn-glycerol 3-phosphate + Orthophosphate (R12241, EC 2.3.1.275). Catalysed by acyl phosphate:glycerol-3-phosphate acyltransferase: lhe_1120, lhe_1883.
* 1,2-Diacyl-sn-glycerol <=> Phosphatidate. ATP + 1,2-Diacyl-sn-glycerol <=> ADP + Phosphatidate (R02240, EC 2.7.1.107). Catalysed by diacylglycerol kinase (ATP): lhe_0552.
* 1,2-Diacyl-sn-glycerol <=> 3-D-Glucosyl-1,2-diacylglycerol. UDP-glucose + 1,2-Diacyl-sn-glycerol <=> UDP + 3-D-Glucosyl-1,2-diacylglycerol (R02689, EC 2.4.1.336). Catalysed by 1,2-diacylglycerol 3-beta-glucosyltransferase: lhe_1059.
* Diglucosyldiacylglycerol <=> Glycerophosphoglycoglycerolipid. Phosphatidylglycerol + Diglucosyldiacylglycerol <=> 1,2-Diacyl-sn-glycerol + Glycerophosphoglycoglycerolipid (R05081, EC 2.7.8.20). Catalysed by lipoteichoic acid synthase: lhe_0753, lhe_1606.
* 1,2-Diacyl-sn-glycerol <=> 1,2-Diacyl-3-alpha-D-glucosyl-sn-glycerol. UDP-glucose + 1,2-Diacyl-sn-glycerol <=> UDP + 1,2-Diacyl-3-alpha-D-glucosyl-sn-glycerol (R10850, EC 2.4.1.337). Catalysed by 1,2-diacylglycerol 3-alpha-glucosyltransferase: lhe_1609.
* alpha-Kojibiosyldiacylglycerol <=> Glycerophosphoglycoglycerolipid. Phosphatidylglycerol + alpha-Kojibiosyldiacylglycerol <=> 1,2-Diacyl-sn-glycerol + Glycerophosphoglycoglycerolipid (R10849, EC 2.7.8.20). Catalysed by lipoteichoic acid synthase: lhe_0753, lhe_1606.
* N-Acetyl-D-glucosamine 6-phosphate <=> D-Glucosamine 6-phosphate. N-Acetyl-D-glucosamine 6-phosphate + H2O <=> D-Glucosamine 6-phosphate + Acetate (R02059, EC 3.5.1.25). Catalysed by N-acetylglucosamine-6-phosphate deacetylase: lhe_0515.
* CDP-diacylglycerol <=> Phosphatidylglycerophosphate. CDP-diacylglycerol + sn-Glycerol 3-phosphate <=> CMP + Phosphatidylglycerophosphate (R01801, EC 2.7.8.5). Catalysed by CDP-diacylglycerol---glycerol-3-phosphate 3-phosphatidyltransferase: lhe_0679.
* Phosphatidylglycerophosphate <=> Phosphatidylglycerol. Phosphatidylglycerophosphate + H2O <=> Phosphatidylglycerol + Orthophosphate (R02029, EC 3.1.3.27). Catalysed by phosphatidylglycerophosphatase: lhe_1478.
* Cardiolipin <=> Phosphatidylglycerol. 2 Phosphatidylglycerol <=> Cardiolipin + Glycerol (R07390, EC 2.7.8.-). Catalysed by cardiolipin synthase A/B: lhe_0139.
* D-Glucose 6-phosphate <=> D-Fructose 6-phosphate (R00771, EC 5.3.1.9). Catalysed by glucose-6-phosphate isomerase: lhe_0755.
* Lactosylceramide <=> Glucosylceramide. Lactosylceramide + H2O <=> Glucosylceramide + D-Galactose (R03355, EC 3.2.1.23). Catalysed by beta-galactosidase: lhe_1442, lhe_1443.
* Cys-Gly <=> Glycine + L-Cysteine. Cys-Gly + H2O <=> L-Cysteine + Glycine (R00899, EC 3.4.11.2). Catalysed by aminopeptidase N: pepN (lhe_0331).
* R-S-Cysteinylglycine <=> S-Substituted L-cysteine. R-S-Cysteinylglycine + H2O <=> S-Substituted L-cysteine + Glycine (R04951, EC 3.4.11.2). Catalysed by aminopeptidase N: pepN.
* Glutathione disulfide <=> Glutathione. 2 Glutathione + NADP+ <=> Glutathione disulfide + NADPH + H+ (R00115, EC 1.8.1.7). Catalysed by glutathione reductase (NADPH): lhe_1109.
* Peptide <=> L-Proline. Peptide + H2O <=> L-Proline + Peptide (R00135, EC 3.4.11.5). Catalysed by proline iminopeptidase: pepI (lhe_0115), pepR (lhe_0461).
* L-Asparagine <=> L-Aspartate. ATP + L-Aspartate + Ammonia <=> AMP + Diphosphate + L-Asparagine (R00483, EC 6.3.1.1). Catalysed by aspartate--ammonia ligase: asnA (lhe_0227).
* L-Asparagine <=> L-Aspartate. L-Asparagine + H2O <=> L-Aspartate + Ammonia (R00485, EC 3.5.1.1). Catalysed by L-asparaginase: ansA (lhe_0441).
* L-Asparagine <=> L-Aspartate. ATP + L-Aspartate + L-Glutamine + H2O <=> AMP + Diphosphate + L-Asparagine + L-Glutamate (R00578, EC 6.3.5.4). Catalysed by asparagine synthase (glutamine-hydrolysing): asnH (lhe_0171).
* ITP <=> IMP. ITP + H2O <=> IMP + Diphosphate (R00720, EC 3.6.1.66). Catalysed by XTP/dITP diphosphohydrolase: lhe_1035, lhe_1654.
* Ethanol <=> Acetaldehyde. Ethanol + NAD+ <=> Acetaldehyde + NADH + H+ (R00754, EC 1.1.1.1). Catalysed by acetaldehyde dehydrogenase / alcohol dehydrogenase: lhe_0498.
* P1,P4-Bis(5'-uridyl) tetraphosphate <=> UTP. P1,P4-Bis(5'-uridyl) tetraphosphate + H2O <=> UTP + UMP (R00969, EC 3.6.1.17). Catalysed by bis(5'-nucleosidyl)-tetraphosphatase: lhe_0506.
* D-Ribose <=> D-Ribose 5-phosphate. ATP + D-Ribose <=> ADP + D-Ribose 5-phosphate (R01051, EC 2.7.1.15). Catalysed by ribokinase: lhe_0602.
* ADP-ribose <=> D-Ribose 5-phosphate. ADP-ribose + H2O <=> AMP + D-Ribose 5-phosphate (R01054, EC 3.6.1.13, 3.6.1.-). Catalysed by ADP-ribose diphosphatase: lhe_0836.
* Butanal <=> Butanoyl-CoA. Butanal + CoA + NAD+ <=> Butanoyl-CoA + NADH + H+ (R01172, EC 1.2.1.10). Catalysed by acetaldehyde dehydrogenase / alcohol dehydrogenase: lhe_0498.
* P1,P4-Bis(5'-guanosyl) tetraphosphate <=> GTP. P1,P4-Bis(5'-guanosyl) tetraphosphate + H2O <=> GTP + GMP (R01232, EC 3.6.1.17). Catalysed by bis(5'-nucleosidyl)-tetraphosphatase: lhe_0506.
* 2-Oxosuccinamate <=> Oxaloacetate. 2-Oxosuccinamate + H2O <=> Oxaloacetate + Ammonia (R00348, EC 3.5.1.3). Catalysed by omega-amidase: lhe_0637.
* Acyl-[acyl-carrier protein] <=> trans-2,3-Dehydroacyl-[acyl-carrier protein]. Acyl-[acyl-carrier protein] + NADP+ <=> trans-2,3-Dehydroacyl-[acyl-carrier protein] + NADPH + H+ (R01404, EC 1.3.1.10). Catalysed by enoyl-[acyl-carrier protein] reductase I: lhe_0293.
* Cob(I)alamin <=> Cobamide coenzyme. ATP + Cob(I)alamin <=> Triphosphate + Cobamide coenzyme (R01492, EC 2.5.1.17). Catalysed by cob(I)alamin adenosyltransferase: lhe_0054.
* Nicotinamide D-ribonucleotide <=> NAD+. ATP + Nicotinamide D-ribonucleotide <=> Diphosphate + NAD+ (R00137, EC 2.7.7.18). Catalysed by nicotinate-nucleotide adenylyltransferase: lhe_1476.
* Deoxycytidine <=> Deoxyuridine. Deoxycytidine + H2O <=> Deoxyuridine + Ammonia (R02485, EC 3.5.4.5). Catalysed by cytidine deaminase: lhe_1020.
* Deoxyuridine <=> dUMP. ATP + Deoxyuridine <=> ADP + dUMP (R02099, EC 2.7.1.21). Catalysed by thymidine kinase: lhe_0771.
* Deoxyuridine <=> Uracil. Deoxyuridine + Orthophosphate <=> Uracil + 2-Deoxy-D-ribose 1-phosphate (R02484, EC 2.4.2.2). Catalysed by pyrimidine-nucleoside phosphorylase: lhe_0280.
* beta-D-Fructose 6-phosphate <=> alpha-D-Glucose 6-phosphate. alpha-D-Glucose 6-phosphate <=> beta-D-Fructose 6-phosphate (R02740, EC 5.3.1.9). Catalysed by glucose-6-phosphate isomerase: lhe_0755.
* 2-Deoxy-D-ribose 5-phosphate <=> Deoxyribose. 2-Deoxy-D-ribose 5-phosphate + ADP <=> Deoxyribose + ATP (R02750, EC 2.7.1.15). Catalysed by ribokinase: lhe_0602.
* 3-Oxoacyl-[acyl-carrier protein] <=> (3R)-3-Hydroxyacyl-[acyl-carrier protein]. (3R)-3-Hydroxyacyl-[acyl-carrier protein] + NADP+ <=> 3-Oxoacyl-[acyl-carrier protein] + NADPH + H+ (R02767, EC 1.1.1.100). Catalysed by 3-oxoacyl-[acyl-carrier protein] reductase: fabG, lhe_0677.
* (3R)-3-Hydroxyacyl-[acyl-carrier protein] <=> trans-2,3-Dehydroacyl-[acyl-carrier protein]. (3R)-3-Hydroxyacyl-[acyl-carrier protein] <=> trans-2,3-Dehydroacyl-[acyl-carrier protein] + H2O (R10208, EC 4.2.1.59). Catalysed by 3-hydroxyacyl-[acyl-carrier-protein] dehydratase: fabZ1, fabZ2.
* UDP-N-acetylmuramoyl-L-alanine <=> UDP-N-acetylmuramoyl-L-alanyl-D-glutamate. ATP + UDP-N-acetylmuramoyl-L-alanine + D-Glutamate <=> ADP + Orthophosphate + UDP-N-acetylmuramoyl-L-alanyl-D-glutamate (R02783, EC 6.3.2.9). Catalysed by UDP-N-acetylmuramoylalanine--D-glutamate ligase: lhe_0825.
* UDP-N-acetylmuramoyl-L-alanyl-gamma-D-glutamyl-L-lysine <=> UDPMurNAc(oyl-L-Ala-D-gamma-Glu-L-Lys-D-Ala-D-Ala). ATP + UDP-N-acetylmuramoyl-L-alanyl-gamma-D-glutamyl-L-lysine + D-Alanyl-D-alanine <=> ADP + Orthophosphate + UDPMurNAc(oyl-L-Ala-D-gamma-Glu-L-Lys-D-Ala-D-Ala) (R04573, EC 6.3.2.10). Catalysed by UDP-N-acetylmuramoyl-tripeptide--D-alanyl-D-alanine ligase: lhe_1819.
* UDPMurNAc(oyl-L-Ala-D-gamma-Glu-L-Lys-D-Ala-D-Ala) <=> MurAc(oyl-L-Ala-D-gamma-Glu-L-Lys-D-Ala-D-Ala)-diphospho-undecaprenol. UDPMurNAc(oyl-L-Ala-D-gamma-Glu-L-Lys-D-Ala-D-Ala) + di-trans,poly-cis-Undecaprenyl phosphate <=> UMP + MurAc(oyl-L-Ala-D-gamma-Glu-L-Lys-D-Ala-D-Ala)-diphospho-undecaprenol (R05629, EC 2.7.8.13). Catalysed by phospho-N-acetylmuramoyl-pentapeptide-transferase: lhe_0824.
* MurAc(oyl-L-Ala-D-gamma-Glu-L-Lys-D-Ala-D-Ala)-diphospho-undecaprenol <=> Undecaprenyl-diphospho-N-acetylmuramoyl-(N-acetylglucosamine)-L-alanyl-gamma-D-glutamyl-L-lysyl-D-alanyl-D-alanine. MurAc(oyl-L-Ala-D-gamma-Glu-L-Lys-D-Ala-D-Ala)-diphospho-undecaprenol + UDP-N-acetyl-alpha-D-glucosamine <=> Undecaprenyl-diphospho-N-acetylmuramoyl-(N-acetylglucosamine)-L-alanyl-gamma-D-glutamyl-L-lysyl-D-alanyl-D-alanine + UDP (R05662, EC 2.4.1.227). Catalysed by UDP-N-acetylglucosamine--N-acetylmuramyl-(pentapeptide) pyrophosphoryl-undecaprenol N-acetylglucosamine transferase: lhe_0826.
* Undecaprenyl-diphospho-N-acetylmuramoyl-(N-acetylglucosamine)-L-alanyl-gamma-D-glutamyl-L-lysyl-D-alanyl-D-alanine <=> Undecaprenyl-diphospho-N-acetylmuramoyl-(N-acetylglucosamine)-L-alanyl-D-isoglutaminyl-L-lysyl-D-alanyl-D-alanine. ATP + Undecaprenyl-diphospho-N-acetylmuramoyl-(N-acetylglucosamine)-L-alanyl-gamma-D-glutamyl-L-lysyl-D-alanyl-D-alanine + Ammonia <=> ADP + Orthophosphate + Undecaprenyl-diphospho-N-acetylmuramoyl-(N-acetylglucosamine)-L-alanyl-D-isoglutaminyl-L-lysyl-D-alanyl-D-alanine (R05030, EC 6.3.5.13). Catalysed by lipid II isoglutaminyl synthase (glutamine-hydrolysing): lhe_0242; lipid II isoglutaminyl synthase (glutamine-hydrolysing): lhe_0770.
* P1,P4-Bis(5'-xanthosyl) tetraphosphate <=> XTP. P1,P4-Bis(5'-xanthosyl) tetraphosphate + H2O <=> XTP + Xanthosine 5'-phosphate (R02805, EC 3.6.1.17). Catalysed by bis(5'-nucleosidyl)-tetraphosphatase: lhe_0506.
* XTP <=> Xanthosine 5'-phosphate. XTP + H2O <=> Xanthosine 5'-phosphate + Diphosphate (R02720, EC 3.6.1.66). Catalysed by XTP/dITP diphosphohydrolase: lhe_1035, lhe_1654.
* Pantetheine <=> Pantetheine 4'-phosphate. ATP + Pantetheine <=> ADP + Pantetheine 4'-phosphate (R02971, EC 2.7.1.33). Catalysed by type I pantothenate kinase: lhe_0455.
* 3-Mercaptolactate <=> Mercaptopyruvate. 3-Mercaptolactate + NAD+ <=> Mercaptopyruvate + NADH + H+ (R03104, EC 1.1.1.27). Catalysed by L-lactate dehydrogenase: lhe_0913, lhe_1461, lhe_1813.
* UDP-N-acetylmuramoyl-L-alanine <=> UDP-N-acetylmuramate. ATP + UDP-N-acetylmuramate + L-Alanine <=> ADP + Orthophosphate + UDP-N-acetylmuramoyl-L-alanine (R03193, EC 6.3.2.8). Catalysed by UDP-N-acetylmuramate--alanine ligase: lhe_1517.
* 2-Carboxy-2,5-dihydro-5-oxofuran-2-acetate <=> 2-Oxo-2,3-dihydrofuran-5-acetate. 2-Carboxy-2,5-dihydro-5-oxofuran-2-acetate <=> 2-Oxo-2,3-dihydrofuran-5-acetate + CO2 (R03470, EC 4.1.1.44). Catalysed by 4-carboxymuconolactone decarboxylase: lhe_0504.
* 2',3'-Cyclic AMP <=> 3'-AMP. 2',3'-Cyclic AMP + H2O <=> 3'-AMP (R03537, EC 3.1.4.16). Catalysed by 2',3'-cyclic-nucleotide 2'-phosphodiesterase / 3'-nucleotidase: lhe_0953.
* 3'-AMP <=> Adenosine. 3'-AMP + H2O <=> Adenosine + Orthophosphate (R01562, EC 3.1.3.6). Catalysed by 2',3'-cyclic-nucleotide 2'-phosphodiesterase / 3'-nucleotidase: lhe_0953.
* 2',3'-Cyclic UMP <=> 3'-UMP. 2',3'-Cyclic UMP + H2O <=> 3'-UMP (R03538, EC 3.1.4.16). Catalysed by 2',3'-cyclic-nucleotide 2'-phosphodiesterase / 3'-nucleotidase: lhe_0953.
* 3'-UMP <=> Uridine. 3'-UMP + H2O <=> Uridine + Orthophosphate (R01877, EC 3.1.3.6). Catalysed by 2',3'-cyclic-nucleotide 2'-phosphodiesterase / 3'-nucleotidase: lhe_0953.
* Carbamate <=> Carbamoyl phosphate. ATP + Carbamate <=> ADP + Carbamoyl phosphate (R01395, EC 6.3.5.5). Catalysed by carbamoyl-phosphate synthase large subunit: lhe_1137, lhe_1361; carbamoyl-phosphate synthase small subunit: lhe_1138, lhe_1362.
* L-Selenocysteine <=> L-Alanine + Hydrogen selenide. L-Selenocysteine + Reduced acceptor <=> Hydrogen selenide + L-Alanine + Acceptor (R03599, EC 4.4.1.16). Catalysed by cysteine desulfurase / selenocysteine lyase: lhe_0559.
* Glutaminyl-tRNA <=> L-Glutamyl-tRNA(Gln). Glutaminyl-tRNA + L-Glutamate + Orthophosphate + ADP <=> L-Glutamyl-tRNA(Gln) + L-Glutamine + ATP + H2O (R03905, EC 6.3.5.7). Catalysed by aspartyl-tRNA(Asn)/glutamyl-tRNA(Gln) amidotransferase subunit A: lhe_0550; aspartyl-tRNA(Asn)/glutamyl-tRNA(Gln) amidotransferase subunit B: lhe_0551; aspartyl-tRNA(Asn)/glutamyl-tRNA(Gln) amidotransferase subunit C: lhe_0549.
* L-Glutamyl-tRNA(Gln) <=> L-Glutamate. ATP + L-Glutamate + tRNA(Gln) <=> AMP + Diphosphate + L-Glutamyl-tRNA(Gln) (R03651, EC 6.1.1.24). Catalysed by nondiscriminating glutamyl-tRNA synthetase: lhe_1731.
* 2',3'-Cyclic CMP <=> 3'-CMP. 2',3'-Cyclic CMP + H2O <=> 3'-CMP (R03929, EC 3.1.4.16). Catalysed by 2',3'-cyclic-nucleotide 2'-phosphodiesterase / 3'-nucleotidase: lhe_0953.
* 3'-CMP <=> Cytidine. 3'-CMP + H2O <=> Cytidine + Orthophosphate (R02370, EC 3.1.3.6). Catalysed by 2',3'-cyclic-nucleotide 2'-phosphodiesterase / 3'-nucleotidase: lhe_0953.
* L-Selenocystathionine <=> Selenohomocysteine. L-Selenocystathionine + H2O <=> Selenohomocysteine + Ammonia + Pyruvate (R04941, EC 4.4.1.13). Catalysed by cysteine-S-conjugate beta-lyase: lhe_0318.
* Selenohomocysteine <=> L-Selenomethionine. Selenohomocysteine + 5-Methyltetrahydropteroyltri-L-glutamate <=> L-Selenomethionine + Tetrahydropteroyltri-L-glutamate (R09365, EC 2.1.1.14). Catalysed by 5-methyltetrahydropteroyltriglutamate--homocysteine methyltransferase: lhe_0299.
* L-Selenomethionine <=> Selenomethionyl-tRNA(Met). ATP + L-Selenomethionine + tRNA(Met) <=> AMP + Diphosphate + Selenomethionyl-tRNA(Met) (R04773, EC 6.1.1.10). Catalysed by methionyl-tRNA synthetase: lhe_1858.
* 2',3'-Cyclic GMP <=> Guanosine 3'-phosphate. 2',3'-Cyclic GMP + H2O <=> Guanosine 3'-phosphate (R05135, EC 3.1.4.16). Catalysed by 2',3'-cyclic-nucleotide 2'-phosphodiesterase / 3'-nucleotidase: lhe_0953.
* Guanosine 3'-phosphate <=> Guanosine. Guanosine 3'-phosphate + H2O <=> Guanosine + Orthophosphate (R02148, EC 3.1.3.6). Catalysed by 2',3'-cyclic-nucleotide 2'-phosphodiesterase / 3'-nucleotidase: lhe_0953.
* trans-3-Chloroallyl aldehyde <=> trans-3-Chloro-2-propene-1-ol. trans-3-Chloro-2-propene-1-ol + NAD+ <=> trans-3-Chloroallyl aldehyde + NADH + H+ (R05233, EC 1.1.1.1). Catalysed by acetaldehyde dehydrogenase / alcohol dehydrogenase: lhe_0498.
* cis-3-Chloroallyl aldehyde <=> cis-3-Chloro-2-propene-1-ol. cis-3-Chloro-2-propene-1-ol + NAD+ <=> cis-3-Chloroallyl aldehyde + NADH + H+ (R05234, EC 1.1.1.1). Catalysed by acetaldehyde dehydrogenase / alcohol dehydrogenase: lhe_0498.
* FADH2 <=> FAD. FADH2 + NAD+ <=> FAD + NADH + H+ (R09748, EC 1.5.1.36). Catalysed by flavin reductase (NADH) subunit 1: lhe_0345; flavin reductase (NADH) subunit 2: lhe_0346.
* Reduced riboflavin <=> Riboflavin. Reduced riboflavin + NAD+ <=> Riboflavin + NADH + H+ (R09750, EC 1.5.1.36). Catalysed by flavin reductase (NADH) subunit 1: lhe_0345; flavin reductase (NADH) subunit 2: lhe_0346.
* scyllo-Inositol <=> 2,4,6/3,5-Pentahydroxycyclohexanone. scyllo-Inositol + NADP+ <=> 2,4,6/3,5-Pentahydroxycyclohexanone + NADPH + H+ (R09954, EC 1.1.1.-). Catalysed by scyllo-inositol 2-dehydrogenase (NADP+): lhe_0193, lhe_1692.
* (S)-2-Aminobutanoate <=> 2-Oxobutanoate. (S)-2-Aminobutanoate + 2-Oxoglutarate <=> 2-Oxobutanoate + L-Glutamate (R10991, EC 2.6.1.42). Catalysed by branched-chain amino acid aminotransferase: lhe_1346.
* Acyl-[acyl-carrier protein] <=> Acyl phosphate. Acyl-[acyl-carrier protein] + Orthophosphate <=> Acyl phosphate + Acyl-carrier protein (R12240, EC 2.3.1.274). Catalysed by phosphate acyltransferase: lhe_1315.
* Acyl-[acyl-carrier protein] + Malonyl-[acyl-carrier protein] <=> 3-Oxoacyl-[acyl-carrier protein] + CO2 + Acyl-carrier protein (R02768, EC 2.3.1.179). Catalysed by 3-oxoacyl-[acyl-carrier-protein] synthase II: fabF.

## Other genes on the map
* lhe_1254: cation transport ATPase [K01535; EC 7.1.2.1]
* lhe_0776: F-type H+-transporting ATPase subunit a [K02108]
* lhe_0778: F-type H+-transporting ATPase subunit b [K02109]
* lhe_0777: F-type H+-transporting ATPase subunit c [K02110]
* lhe_0780: ATP synthase alpha chain [K02111; EC 7.1.2.2, 7.2.2.1]
* lhe_0782: ATP synthase beta chain [K02112; EC 7.1.2.2, 7.2.2.1]
* lhe_0779: F-type H+-transporting ATPase subunit delta [K02113]
* lhe_0783: F-type H+-transporting ATPase subunit epsilon [K02114]
* lhe_0781: F-type H+-transporting ATPase subunit gamma [K02115]
* lhe_1903: glucosamine-6-phosphate deaminase [K02564; EC 3.5.99.6]
* lhe_0093: glycosyltransferase [K03279; EC 2.4.1.58]
* lhe_1147: penicillin-binding protein [K05366; EC 2.4.99.28, 3.4.16.4]
* lhe_1572: D-alanyl-D-alanine carboxypeptidase [K07258; EC 3.4.16.4]
* lhe_0638: glutamine-dependent 2-keto-4-methylthiobutyrate transaminase [K08969; EC 2.6.1.117]
* lhe_1539: penicillin-binding protein [K12555; EC 2.4.99.28, 3.4.16.4]
* lhe_1456: penicillin-binding protein A [K21465]

Name of this pathway: Metabolic pathways - Lactobacillus helveticus CNRZ32
KEGG pathway lhv01100

## Modules complete in this genome
* Cysteine biosynthesis, serine => cysteine (M00021)
* Tetrahydrofolate biosynthesis, GTP => THF (M00126)
* C10-C20 isoprenoid biosynthesis, bacteria (M00364)
* C1-unit interconversion, prokaryotes (M00140)
* Glycolysis, core module involving three-carbon compounds (M00002)
* PRPP biosynthesis, ribose-5P => PRPP (M00005)
* Pentose phosphate pathway, oxidative phase, glucose-6P => ribulose-5P (M00006)
* Lysine biosynthesis, acetyl-DAP pathway, aspartate => lysine (M00525)
* Coenzyme A biosynthesis, pantothenate => CoA (M00120)
* Galactose degradation, Leloir pathway, galactose => alpha-D-glucose-1P (M00632)
* UDP-Gal biosynthesis, Gal => UDP-Gal (M00554)
* F-type ATPase, prokaryotes and chloroplasts (M00157)
* Phosphate acetyltransferase-acetate kinase pathway, acetyl-CoA => acetate (M00579)
* Fatty acid biosynthesis, initiation (M00082)
* Fatty acid biosynthesis, elongation (M00083)
* dTDP-L-Rha biosynthesis, Glc-1P => dTDP-L-Rha (M00793)
* UDP-GlcNAc biosynthesis, prokaryotes, Fru-6P => UDP-GlcNAc (M00909)
* UDP-MurNAc biosynthesis, Fru-6P => UDP-MurNAc (M00995)

## Related pathways
* Glycolysis / Gluconeogenesis; Pentose phosphate pathway; Pentose and glucuronate interconversions; Fructose and mannose metabolism; Galactose metabolism; Fatty acid biosynthesis; Fatty acid degradation; Mycolic acid biosynthesis; Oxidative phosphorylation; Arginine biosynthesis; Purine metabolism; Pyrimidine metabolism; Alanine, aspartate and glutamate metabolism; Glycine, serine and threonine metabolism; Monobactam biosynthesis; Cysteine and methionine metabolism; Valine, leucine and isoleucine degradation; Valine, leucine and isoleucine biosynthesis; Lysine biosynthesis; Lysine degradation; Arginine and proline metabolism; Tyrosine metabolism; Benzoate degradation; Taurine and hypotaurine metabolism; Selenocompound metabolism; Cyanoamino acid metabolism; D-Amino acid metabolism; Glutathione metabolism; Starch and sucrose metabolism; Other glycan degradation; Amino sugar and nucleotide sugar metabolism; Streptomycin biosynthesis; Polyketide sugar unit biosynthesis; Acarbose and validamycin biosynthesis; O-Antigen nucleotide sugar biosynthesis; O-Antigen repeat unit biosynthesis; Exopolysaccharide biosynthesis; Peptidoglycan biosynthesis; Teichoic acid biosynthesis; Glycerolipid metabolism; Inositol phosphate metabolism; Glycerophospholipid metabolism; Pyruvate metabolism; Chloroalkane and chloroalkene degradation; Naphthalene degradation; Glyoxylate and dicarboxylate metabolism; Propanoate metabolism; Butanoate metabolism; One carbon pool by folate; Methane metabolism; Carbon fixation by Calvin cycle; Other carbon fixation pathways; Thiamine metabolism; Riboflavin metabolism; Vitamin B6 metabolism; Nicotinate and nicotinamide metabolism; Pantothenate and CoA biosynthesis; Biotin metabolism; Folate biosynthesis; Porphyrin metabolism; Terpenoid backbone biosynthesis; Sulfur metabolism
